Glyoxylate and dicarboxylate metabolism in Lactobacillus acidipiscis DSM 15836
Subsystem of AGORA2 Lactobacillus acidipiscis DSM 15836, a genome-scale metabolic model of Lactobacillus acidipiscis DSM 15836, version 2.01. It holds 5 reactions and 3 genes.
Reactions are grouped by the subsystem they have in other AGORA2 strains.

1. Glycolate dehydrogenase (NAD) (GLYCLTDx), EC 1.1.1.26
   glyoxylate + H+ + NADH -> glycolate + NAD+  (cytoplasm)
   Genes: FC65_RS06795 and FC65_RS06795

2. Glycolate Dehydrogenase (NADP) (GLYCLTDy), EC 1.1.1.79
   glyoxylate + H+ + NADPH -> glycolate + NADP+  (cytoplasm)
   Genes: FC65_RS06795 and FC65_RS06795

3. Phosphoglycolate Phosphatase (PGLYCP), EC 3.1.3.18
   2-phosphonatoglycolate(3-) + H2O -> glycolate + phosphate  (cytoplasm)
   Genes: FC65_RS09245

4. tartronate semialdehyde reductase irreversible (TRSAR)
   2-Hydroxy-3-oxopropanoate + H+ + NADH -> D-glycerate + NAD+  (cytoplasm)
   Genes: FC65_RS02025

5. tartronate semialdehyde reductase, NADP (TRSARry), EC 1.1.1.60
   2-Hydroxy-3-oxopropanoate + H+ + NADPH <-> D-glycerate + NADP+  (cytoplasm)
   Genes: FC65_RS02025

Genes: FC65_RS06795, FC65_RS09245, FC65_RS02025